A KEGG organism pathway
Organism: Serratia sp. Tan611 (Prokaryotes > Bacteria > Enterobacteria > Serratia)
Projected from a reference pathway through KEGG orthologs, so not all of it need apply to this organism.
Only part of this genome's gene assignments is listed here.

Reaction sequence 1:
1. Phosphoenolpyruvate + CO2 => Oxaloacetate. Orthophosphate + Oxaloacetate <=> H2O + Phosphoenolpyruvate + CO2 (R00345, EC 4.1.1.31). Catalysed by phosphoenolpyruvate carboxylase: ppc (TAN611_4653).
2. Oxaloacetate => (S)-Malate. (S)-Malate + NAD+ <=> Oxaloacetate + NADH + H+ (R00342, EC 1.1.1.37). Catalysed by malate dehydrogenase: mdh (TAN611_0442).

Reaction sequence 2 (genes listed for only part of it):
1. CO2 + D-Ribulose 1,5-bisphosphate => 3-Phospho-D-glycerate. Reaction R00024.
2. 3-Phospho-D-glycerate => 3-Phospho-D-glyceroyl phosphate. ATP + 3-Phospho-D-glycerate <=> ADP + 3-Phospho-D-glyceroyl phosphate (R01512, EC 2.7.2.3). Catalysed by phosphoglycerate kinase: pgk (TAN611_3899).
3. 3-Phospho-D-glyceroyl phosphate => D-Glyceraldehyde 3-phosphate. D-Glyceraldehyde 3-phosphate + Orthophosphate + NAD+ <=> 3-Phospho-D-glyceroyl phosphate + NADH + H+ (R01061, EC 1.2.1.12). Catalysed by glyceraldehyde 3-phosphate dehydrogenase (phosphorylating): gap (TAN611_2477), gapA (TAN611_2659).
4. D-Glyceraldehyde 3-phosphate <=> Glycerone phosphate (R01015, EC 5.3.1.1). Catalysed by triosephosphate isomerase (TIM): tpiA (TAN611_4676).
5. D-Glyceraldehyde 3-phosphate + Glycerone phosphate => D-Fructose 1,6-bisphosphate. D-Fructose 1,6-bisphosphate <=> Glycerone phosphate + D-Glyceraldehyde 3-phosphate (R01068, EC 4.1.2.13). Catalysed by fructose-bisphosphate aldolase, class II: fbaA (TAN611_2561), fbaA (TAN611_3898); fructose-bisphosphate aldolase, class I: fbaB (TAN611_3529).
6. D-Fructose 1,6-bisphosphate => D-Fructose 6-phosphate. D-Fructose 1,6-bisphosphate + H2O <=> D-Fructose 6-phosphate + Orthophosphate (R00762, EC 3.1.3.11). Catalysed by fructose-1,6-bisphosphatase II: glpX (TAN611_4671); fructose-1,6-bisphosphatase I: fbp (TAN611_0436).
7. D-Fructose 6-phosphate + D-Glyceraldehyde 3-phosphate <=> D-Erythrose 4-phosphate + D-Xylulose 5-phosphate (R01067, EC 2.2.1.1). Catalysed by transketolase: TAN611_2511, TAN611_3310.
8. D-Erythrose 4-phosphate + Glycerone phosphate => Sedoheptulose 1,7-bisphosphate. Sedoheptulose 1,7-bisphosphate <=> Glycerone phosphate + D-Erythrose 4-phosphate (R01829, EC 4.1.2.13). Catalysed by fructose-bisphosphate aldolase, class II: fbaA; fructose-bisphosphate aldolase, class I: fbaB.
9. From the product of step 7: D-Erythrose 4-phosphate + D-Fructose 6-phosphate => Sedoheptulose 7-phosphate + D-Glyceraldehyde 3-phosphate. Sedoheptulose 7-phosphate + D-Glyceraldehyde 3-phosphate <=> D-Erythrose 4-phosphate + D-Fructose 6-phosphate (R08575, EC 2.2.1.2). Catalysed by transaldolase: talB (TAN611_0706), talA (TAN611_3460).
10. From the product of step 8: Sedoheptulose 1,7-bisphosphate => Sedoheptulose 7-phosphate. Reaction R01845.
11. Sedoheptulose 7-phosphate + D-Glyceraldehyde 3-phosphate <=> D-Ribose 5-phosphate + D-Xylulose 5-phosphate (R01641, EC 2.2.1.1). Catalysed by transketolase: TAN611_2511, TAN611_3310.
12. D-Ribose 5-phosphate <=> D-Ribulose 5-phosphate (R01056, EC 5.3.1.6). Catalysed by ribose 5-phosphate isomerase A: rpiA (TAN611_3892); ribose 5-phosphate isomerase B: derI (TAN611_3459).
13. From the product of step 11: D-Xylulose 5-phosphate => D-Ribulose 5-phosphate. D-Ribulose 5-phosphate <=> D-Xylulose 5-phosphate (R01529, EC 5.1.3.1). Catalysed by ribulose-phosphate 3-epimerase: rpe (TAN611_4525).
14. D-Ribulose 5-phosphate => D-Ribulose 1,5-bisphosphate. Reaction R01523.

Further reactions:
- Oxaloacetate => Phosphoenolpyruvate. ATP + Oxaloacetate <=> ADP + Phosphoenolpyruvate + CO2 (R00341, EC 4.1.1.49). Catalysed by phosphoenolpyruvate carboxykinase (ATP): pck (TAN611_2086), pck (TAN611_4544).
- (S)-Malate <=> Pyruvate + CO2. (S)-Malate + NADP+ <=> Pyruvate + CO2 + NADPH + H+ (R00216, EC 1.1.1.40). Catalysed by malate dehydrogenase (oxaloacetate-decarboxylating)(NADP+): maeB (TAN611_3452).

This pathway is Carbon fixation in photosynthetic organisms - Serratia sp. Tan611.
KEGG pathway sert00710
Class: Metabolism > Energy metabolism

Modules complete in this genome:
- CAM (Crassulacean acid metabolism), dark (M00168)
